One subsystem of AGORA2 Klebsiella pneumoniae VAKPC252, a genome-scale metabolic model of Klebsiella pneumoniae VAKPC252, version 2.01: 15 reactions and 26 genes.
Reactions are grouped by the subsystem they have in other AGORA2 strains.

1. galactose-6-phosphate isomerase, EC 5.3.1.26
   6-Phospho-D-galactose ⇌ D-Tagatose 6-phosphate  (cytoplasm)
   Genes: WP_002888357.1 or HK40_RS18840
   MetaNetX MNXR55526

2. Galactitol-1-phosphate dehydrogenase, EC 1.1.1.251
   Galactitol 1-phosphate + NAD+ ⇌ H+ + NADH + D-Tagatose 6-phosphate  (cytoplasm)
   Genes: HK40_RS23045 or WP_002918123.1 or WP_002918123.1 or HK40_RS23045
   MetaNetX MNXR2713

3. galactonate dehydratase, EC 4.2.1.6
   D-Galactonate → 2-Dehydro-3-deoxy-D-galactonate + H2O  (cytoplasm)
   Genes: HK40_RS04375 or HK40_RS04375
   MetaNetX MNXR2500

4. 2-dehydro-3-deoxygalactonokinase, EC 2.7.1.58
   2-Dehydro-3-deoxy-D-galactonate + ATP → 2-Dehydro-3-deoxy-D-galactonate 6-phosphate + ADP + H+  (cytoplasm)
   Genes: HK40_RS21565 or HK40_RS04385
   MetaNetX MNXR33792

5. 2-dehydro-3-deoxy-6-phosphogalactonate aldolase, EC 4.1.2.21
   2-Dehydro-3-deoxy-D-galactonate 6-phosphate ⇌ Glyceraldehyde 3-phosphate + Pyruvate  (cytoplasm)
   Genes: HK40_RS21570 or HK40_RS04380 or HK40_RS12265
   MetaNetX MNXR55208

6. Tagatose-bisphosphate aldolase, EC 4.1.2.40
   D-Tagatose 1,6-biphosphate ⇌ Dihydroxyacetone phosphate + Glyceraldehyde 3-phosphate  (cytoplasm)
   Genes: HK40_RS20300
   MetaNetX MNXR51075

7. galactitol-1-phosphate:NAD+ oxidoreductase
   Galactitol 1-phosphate + NAD+ ⇌ L-Tagatose 6-phosphate + NADH  (cytoplasm)
   Genes: WP_002918123.1 or HK40_RS23045

8. 3-Ketolactose galactohydrolase
   3-Ketolactose + H2O ⇌ 3-Keto-beta-D-galactose + beta D-glucose  (cytoplasm)
   Genes: WP_002892001.1 or HK40_RS15675 or HK40_RS21975

9. b-galactosidase, EC 3.2.1.23
   H2O + Lactose → D-Galactose + D-glucose  (cytoplasm)
   Genes: HK40_RS21975 or HK40_RS15675 or WP_002892001.1 or WP_002892001.1 or HK40_RS21975 or HK40_RS15675
   MetaNetX MNXR93705

10. Galactokinase, EC 2.7.1.6
   ATP + D-Galactose → ADP + D-galactopyranose 1-phosphate + H+  (cytoplasm)
   Genes: HK40_RS01700 or WP_002895144.1
   MetaNetX MNXR32659

11. Galactose-1-Phosphate Uridylyltransferase, EC 2.7.7.10, 2.7.7.64
   D-galactopyranose 1-phosphate + H+ + UTP ⇌ Diphosphate + UDP-D-galactose(2-)  (cytoplasm)
   Genes: HK40_RS01695 or WP_002895147.1
   Rhea 14212; KEGG R00502; MetaNetX MNXR100014

12. UDPglucose 4-Epimerase, EC 5.1.3.2
   UDPglucose ⇌ UDP-D-galactose(2-)  (cytoplasm)
   Genes: HK40_RS01690 or WP_002895150.1
   KEGG R00291; MetaNetX MNXR105057

13. UDPglucose-Hexose-1-Phosphate Uridylyltransferase, EC 2.7.7.12
   D-galactopyranose 1-phosphate + UDPglucose ⇌ D-Glucose 1-phosphate + UDP-D-galactose(2-)  (cytoplasm)
   KEGG R00955; MetaNetX MNXR105090

14. UTP-Glucose-1-Phosphate Uridylyltransferase, EC 2.7.7.9
   D-Glucose 1-phosphate + H+ + UTP ⇌ Diphosphate + UDPglucose  (cytoplasm)
   Genes: HK40_RS25275 or HK40_RS06805 or WP_004899443.1 or WP_002910105.1
   MetaNetX MNXR69105

15. 1,4-Lactone hydroxyacylhydrolase
   1,4-Lactone + H2O ⇌ 4-Hydroxyacid + H+  (cytoplasm)
   Genes: WP_002889433.1 or WP_002910438.1

Genes: HK40_RS21565, HK40_RS04385, HK40_RS21570, HK40_RS04380, HK40_RS12265, WP_002888357.1, HK40_RS18840, HK40_RS04375, HK40_RS01700, WP_002895144.1, HK40_RS01695, WP_002895147.1, HK40_RS25275, HK40_RS06805, WP_004899443.1, WP_002910105.1, HK40_RS23045, WP_002918123.1, WP_002892001.1, HK40_RS15675, HK40_RS21975, WP_002889433.1, WP_002910438.1, HK40_RS20300, HK40_RS01690, WP_002895150.1

Subsystem: Galactose metabolism